TCA Cycle in Helicobacter pylori J99
Subsystem of Helicobacter pylori J99 SEED model (ModelSEED/ProjectNotebooks), a genome-scale metabolic model of Helicobacter pylori J99. It holds 10 reactions and 11 genes.

reaction | equation | compartment | EC | gene rule | PMID
(S)-Malate hydro-lyase | L-Malate <=> H2O + Fumarate | cytosol | 4.2.1.2 | peg.1241 | -
Succinate:(acceptor) oxidoreductase | FAD + Succinate <=> Fumarate + FADH2 | cytosol | 1.3.99.1 | peg.176 and peg.177 | -
2-oxoglutarate synthase (rev) | CO2 + H+ + Succinyl-CoA + Reducedferredoxin <=> CoA + 2-Oxoglutarate + Oxidizedferredoxin | cytosol | 1.2.7.3 | peg.532 and peg.533 and peg.534 and peg.535 | -
(S)-Malate:(acceptor) oxidoreductase | FAD + L-Malate <=> Oxaloacetate + FADH2 | cytosol | 1.1.99.16 | peg.79 | -
Citrate oxaloacetate-lyase ((pro-3S)-CH2COO- -> acetyl-CoA) | H2O + Acetyl-CoA + Oxaloacetate => CoA + H+ + Citrate | cytosol | 2.3.3.1 | peg.22 | -
citrate hydro-lyase | Citrate <=> Isocitrate | cytosol | 4.2.1.3 | peg.712 | -
Isocitrate:NADP+ oxidoreductase (decarboxylating) | NADP + Isocitrate <=> NADPH + H+ + Oxalosuccinate | cytosol | 1.1.1.42 | peg.23 | -
Oxalosuccinate:NADP+ oxidoreductase (decarboxylating) | H+ + Oxalosuccinate => CO2 + 2-Oxoglutarate | cytosol | 1.1.1.42 | peg.23 | -
isocitrate hydro-lyase | Isocitrate <=> H2O + cis-Aconitate | cytosol | 4.2.1.3 | peg.712 | -
citrate hydro-lyase | Citrate <=> H2O + cis-Aconitate | cytosol | 4.2.1.3 | peg.712 | -